Propanoate metabolism in an organism or community that the file does not name
Subsystem of Model Exported from COBRA Toolbox (emilpaulitz/PCM), a genome-scale metabolic model of an organism or community that the file does not name. It holds 10 reactions and 30 genes.

- NAD+ + Enzyme N6-(dihydrolipoyl)lysine <=> NADH + H+, proton + Enzyme N6-(lipoyl)lysine in the chloroplast. enzyme N6-(dihydrolipoyl)lysine:NAD+ oxidoreductase (EC 1.8.1.4), encoded by lcl_NC_050097.1_prot_NP_001145825.1_655 and (lcl_NC_050098.1_prot_XP_008674009.1_1583 or lcl_NC_050103.1_prot_NP_001183318.2_1087 or lcl_NC_050103.1_prot_NP_001352454.1_1088) and At2g35370 and lcl_NC_050105.1_prot_NP_001292744.1_277.
- CoA + 2 H+, proton + Propionyladenylate <=> Adenosine 5-monophosphate + Propanoyl-CoA in the chloroplast. Propionyladenylate:CoA propionyltransferase (EC 6.2.1.1), encoded by lcl_NC_050100.1_prot_NP_001354298.1_4217.
- NADP+ + Propanoyl-CoA => NADPH + H+, proton + Propenoyl-CoA in the chloroplast. propanoyl-CoA:NADP+ 2-oxidoreductase; (EC 1.3.1.84), encoded by lcl_NC_050100.1_prot_NP_001149382.1_5775. Evidence and GPR from Uniprot or BRENDA
- Adenosine 5-triphosphate + 2 H+, proton + Propanoate <=> Diphosphate, Pyrophosphate + Propionyladenylate in the chloroplast. ATP:propanoate adenylyltransferase (EC 6.2.1.1), encoded by lcl_NC_050100.1_prot_NP_001354298.1_4217.
- NADPH + H+, proton + Methylglyoxal => NADP+ + Hydroxyacetone in the chloroplast. aldose reductase (methylglyoxal) (EC 1.1.1.-), encoded by lcl_NC_050098.1_prot_NP_001132259.1_5130 or lcl_NC_050101.1_prot_XP_008648299.2_3175 or lcl_NC_050101.1_prot_XP_020394776.1_3180 or lcl_NC_050103.1_prot_NP_001169144.1_1528. Imported from aragem model, gpr from Uniprot
- NAD+ + 3-Hydroxypropanoate <=> NADH + H+, proton + 3-Oxopropanoate in the chloroplast. 3-hydroxypropanoate:NAD+ oxidoreductase (EC 1.1.1.59), no gene assigned. Evidence and GPR from Uniprot or BRENDA
- H+, proton + [FA0705] CoA 3:1;O2 [Malonyl-Coenzyme A] => CO2, carbon dioxide + [FA0705] CoA 2:0 [Acetyl coenzyme A] in the chloroplast. malonyl-CoA carboxy-lyase (acetyl-CoA-forming) (EC 4.1.1.9), encoded by Potri.004G005500 or Potri.011G010400. Evidence and GPR from Uniprot or BRENDA
- NAD+ + Propane-1-ol => NADH + H+, proton + Propanal in the chloroplast. propane-1,3-diol:NAD+ 1-oxidoreductase (EC 1.1.1.202), encoded by lcl_NC_001666.2_prot_NP_043005.2_3. Evidence and GPR from Uniprot or BRENDA
- (2S,3R)-3-Hydroxybutane-1,2,3-tricarboxylate => H2O, water + (Z)-But-2-ene-1,2,3-tricarboxylate in the chloroplast. (2S,3R)-3-hydroxybutane-1,2,3-tricarboxylate hydro-lyase (EC 4.2.1.99), encoded by lcl_NC_050096.1_prot_NP_001348326.1_383 or lcl_NC_050097.1_prot_XP_008669746.1_3164 or lcl_NC_050097.1_prot_XP_008669747.1_3163 or lcl_NC_050097.1_prot_XP_008670444.1_5144 or lcl_NC_050097.1_prot_XP_008670445.1_5145 or lcl_NC_050097.1_prot_XP_020403985.1_3165 or lcl_NC_050099.1_prot_NP_001304293.1_905 or lcl_NC_050099.1_prot_XP_020406904.1_904 or lcl_NC_050104.1_prot_NP_001348335.1_4018 or lcl_NC_050105.1_prot_NP_001147431.1_1830 or lcl_NC_050105.1_prot_NP_001345302.1_1829 or lcl_NC_050105.1_prot_XP_020400623.1_1832 or lcl_NC_050105.1_prot_XP_020400624.1_1833 or lcl_NC_050105.1_prot_XP_035818926.1_1831. Evidence and GPR from Uniprot or BRENDA
- (R)-Methylmalonyl-CoA => (S)-Methylmalonyl-CoA in the chloroplast. methylmalonyl-CoA epimerase (EC 5.1.99.1), encoded by Potri.018G056200. Evidence and GPR from Uniprot or BRENDA

Genes: lcl_NC_050100.1_prot_NP_001354298.1_4217, lcl_NC_050097.1_prot_NP_001145825.1_655, lcl_NC_050098.1_prot_XP_008674009.1_1583, lcl_NC_050103.1_prot_NP_001183318.2_1087, lcl_NC_050103.1_prot_NP_001352454.1_1088, At2g35370, lcl_NC_050105.1_prot_NP_001292744.1_277, lcl_NC_050098.1_prot_NP_001132259.1_5130, lcl_NC_050101.1_prot_XP_008648299.2_3175, lcl_NC_050101.1_prot_XP_020394776.1_3180, lcl_NC_050103.1_prot_NP_001169144.1_1528, lcl_NC_050100.1_prot_NP_001149382.1_5775, lcl_NC_001666.2_prot_NP_043005.2_3, lcl_NC_050096.1_prot_NP_001348326.1_383, lcl_NC_050097.1_prot_XP_008669746.1_3164, lcl_NC_050097.1_prot_XP_008669747.1_3163, lcl_NC_050097.1_prot_XP_008670444.1_5144, lcl_NC_050097.1_prot_XP_008670445.1_5145, lcl_NC_050097.1_prot_XP_020403985.1_3165, lcl_NC_050099.1_prot_NP_001304293.1_905, lcl_NC_050099.1_prot_XP_020406904.1_904, lcl_NC_050104.1_prot_NP_001348335.1_4018, lcl_NC_050105.1_prot_NP_001147431.1_1830, lcl_NC_050105.1_prot_NP_001345302.1_1829, lcl_NC_050105.1_prot_XP_020400623.1_1832, lcl_NC_050105.1_prot_XP_020400624.1_1833, lcl_NC_050105.1_prot_XP_035818926.1_1831, Potri.018G056200, Potri.004G005500, Potri.011G010400